# Cardiolipin Biosynthesis CL(a-13:0/i-16:0/i-12:0/a-13:0) (SMP0046653, PW047559)

Organism: Homo sapiens
Category: Disease

## Description
Cardiolipin (CL) is an important component of the inner mitochondrial membrane where it constitutes about 20% of the total lipid composition. It is essential for the optimal function of numerous enzymes that are involved in mitochondrial energy metabolism. (Wikipedia) Cardiolipin biosynthesis occurs mainly in the mitochondria, but there also exists an alternative synthesis route for CDP-diacylglycerol that takes place in the endoplasmic reticulum. This second route may supplement this pathway. All membrane-localized enzymes are coloured dark green in the image. First, dihydroxyacetone phosphate (or glycerone phosphate) from glycolysis is used by the cytosolic enzyme glycerol-3-phosphate dehydrogenase [NAD(+)] to synthesize sn-glycerol 3-phosphate. Second, the mitochondrial outer membrane enzyme glycerol-3-phosphate acyltransferase esterifies an acyl-group to the sn-1 position of sn-glycerol 3-phosphate to form 1-acyl-sn-glycerol 3-phosphate (lysophosphatidic acid or LPA). Third, the enzyme 1-acyl-sn-glycerol-3-phosphate acyltransferase converts LPA into phosphatidic acid (PA or 1,2-diacyl-sn-glycerol 3-phosphate) by esterifying an acyl-group to the sn-2 position of the glycerol backbone. PA is then transferred to the inner mitochondrial membrane to continue cardiolipin synthesis. Fourth, magnesium-dependent phosphatidate cytidylyltransferase catalyzes the conversion of PA into CDP-diacylglycerol. Fifth, CDP-diacylglycerol--glycerol-3-phosphate 3-phosphatidyltransferase synthesizes phosphatidylglycerophosphate (PGP). Sixth, phosphatidylglycerophosphatase and protein-tyrosine phosphatase dephosphorylates PGP to form phosphatidylglycerol (PG). Last, cardiolipin synthase catalyzes the synthesis of cardiolipin by transferring a phosphatidyl group from a second CDP-diacylglycerol to PG. It requires a divalent metal cation cofactor. Newly synthesized cardiolipins undergo remodeling, a process carried out by the enzyme tafazzin. A mutated tafazzin gene disrupts this post-synthetic remodeling and causes Barth syndrome (BTHS), an X-linked human disease (PMID: 16973164). BTHS patients seem to lack acyl specificity and consequently, many potential cardiolipin species can exist (PMID: 16226238).

## Proteins
Phosphatidate cytidylyltransferase 2 (CDS2, O95674); Cardiolipin synthase (CRLS1, Q9UJA2); CDP-diacylglycerol--glycerol-3-phosphate 3-phosphatidyltransferase, mitochondrial (PGS1, Q32NB8); Glycerol-3-phosphate acyltransferase 1, mitochondrial (GPAM, Q9HCL2); Glycerol-3-phosphate dehydrogenase [NAD(+)], cytoplasmic (GPD1, P21695); Phosphatidylglycerophosphatase and protein-tyrosine phosphatase 1 (PTPMT1, Q8WUK0); 1-acyl-sn-glycerol-3-phosphate acyltransferase epsilon (AGPAT5, Q9NUQ2)

## Metabolites
Anteisotridecanoyl-CoA; CDP-DG(a-13:0/i-16:0); CDP-DG(i-12:0/a-13:0); CL(a-13:0/i-16:0/i-12:0/a-13:0); Coenzyme A; Cytidine monophosphate; Cytidine triphosphate; Dihydroxyacetone phosphate; Glycerol 3-phosphate; Hydrogen Ion; Isohexadecanoyl-CoA; LPA(a-13:0/0:0); NAD; NADH; PA(a-13:0/i-16:0); PG(a-13:0/i-16:0); PGP(a-13:0/i-16:0); Phosphate; Pyrophosphate; Water

## Reactions and transport
1. NADH + Dihydroxyacetone phosphate + Hydrogen Ion => NAD + Glycerol 3-phosphate; catalyst: Glycerol-3-phosphate dehydrogenase [NAD(+)], cytoplasmic (GPD1)
2. Anteisotridecanoyl-CoA + Glycerol 3-phosphate => Coenzyme A + LPA(a-13:0/0:0); catalyst: Glycerol-3-phosphate acyltransferase 1, mitochondrial (GPAM)
3. Isohexadecanoyl-CoA + LPA(a-13:0/0:0) => Coenzyme A + PA(a-13:0/i-16:0); catalyst: 1-acyl-sn-glycerol-3-phosphate acyltransferase epsilon (AGPAT5)
4. Cytidine triphosphate + PA(a-13:0/i-16:0) => CDP-DG(a-13:0/i-16:0) + Pyrophosphate; catalyst: Phosphatidate cytidylyltransferase 2 (CDS2); EC 2.7.7.41
5. CDP-DG(a-13:0/i-16:0) + Glycerol 3-phosphate => Cytidine monophosphate + PGP(a-13:0/i-16:0); catalyst: CDP-diacylglycerol--glycerol-3-phosphate 3-phosphatidyltransferase, mitochondrial (PGS1); EC 2.7.8.5
6. Water + PGP(a-13:0/i-16:0) => Phosphate + PG(a-13:0/i-16:0); catalyst: Phosphatidylglycerophosphatase and protein-tyrosine phosphatase 1 (PTPMT1)
7. CDP-DG(i-12:0/a-13:0) + PG(a-13:0/i-16:0) => Cytidine monophosphate + CL(a-13:0/i-16:0/i-12:0/a-13:0); catalyst: Cardiolipin synthase (CRLS1)

## Linked pathways
Glycolysis via Dihydroxyacetone phosphate

## References
PMID 16678169, PMID 21173190, PMID 22409430, PMID 18238778, PMID 16460752, PMID 24549054, PMID 7772607, PMID 14702039, PMID 17974005